One subsystem of AGORA2 Salmonella enterica subsp enterica serovar Typhimurium str ST1660 06, a genome-scale metabolic model of Salmonella enterica subsp enterica serovar Typhimurium str ST1660 06, version 2.01: 4 reactions and 2 genes.

- Coniferaldehyde + H2O + NADP+ <-> Ferulate + 2 H+ + NADPH in the cytosol. Coniferyl aldehyde:NADP oxidoreductase, encoded by AX02_RS13140 or WP_000173208.1.
- Coniferaldehyde + H2O + NAD+ <-> Ferulate + 2 H+ + NADH in the cytosol. Coniferyl aldehyde:NAD oxidoreductase, encoded by WP_000173208.1 or AX02_RS13140.
- H2O + NADP+ + Sinapaldehyde <-> 2 H+ + NADPH + Sinapate in the cytosol. sinapoyl aldehyde:NADP oxidoreductase, encoded by WP_000173208.1 or AX02_RS13140.
- H2O + NAD+ + Sinapaldehyde <-> 2 H+ + NADH + Sinapate in the cytosol. sinapoyl aldehyde:NAD oxidoreductase, encoded by AX02_RS13140 or WP_000173208.1.

Genes: AX02_RS13140, WP_000173208.1

Subsystem: Phenylpropanoid biosynthesis